A KEGG organism pathway
Organism: Streptococcus constellatus subsp. pharyngis C1050 (Prokaryotes > Bacteria > Bacilli > Streptococcus)
Genes are placed on KEGG's reference pathway by orthology. The organism may not use every step.

## Reactions
* Carbamoyl phosphate => Carbamate. ATP + Carbamate <=> ADP + Carbamoyl phosphate (R01395, EC 2.7.2.2). Catalysed by carbamate kinase: arcC (SCI_0596).
* Ammonia => L-Glutamine. ATP + L-Glutamate + Ammonia <=> ADP + Orthophosphate + L-Glutamine (R00253, EC 6.3.1.2). Catalysed by glutamine synthetase: glnA (SCI_1734).
* L-Glutamate <=> Ammonia. L-Glutamate + NADP+ + H2O <=> 2-Oxoglutarate + Ammonia + NADPH + H+ (R00248, EC 1.4.1.4). Catalysed by glutamate dehydrogenase (NADP+): gdhA (SCI_0263).

The pathway described above: Nitrogen metabolism - Streptococcus constellatus subsp. pharyngis C1050
KEGG pathway scg00910
Class: Metabolism > Energy metabolism
